One subsystem of SRR9222396.asm1 (Gibbons-Lab/2021_microbiome_course_data), a genome-scale metabolic model of an organism or community that the file does not name: 25 reactions and 1 gene.
The model file names no subsystems; reactions are grouped by the subsystem or pathway that their identifiers have in BiGG, VMH, KEGG or MetaCyc, so a group may be only a fragment of its pathway.

1. R 3 Hydroxyacid Acyl CoA Synthetase  C101
   3 Hydroxy 4Z decenic acid + ATP + CoA => 3 Hydroxy 4Z decenoyl CoA + AMP + Diphosphate  (cytosol)

2. 3 hydroxyacyl Coa dehydratase   R  3 hydroxy  4Z  decenyl CoA
   3 Hydroxy 4Z decenoyl CoA <=> 2 trans 4 cis decadienoyl CoA + H2O  (cytosol)

3. 3R  3 Hydroxyacyl CoANADP oxidoreductase, EC 1.1.1.36
   3-Oxodecanoyl-CoA + H+ + NADPH <=> (R)-Hydroxydecanoyl-CoA + NADP+  (cytosol)
   Genes: k141_250_14
   MetaNetX MNXR104020

4. R  Hydroxyacyl CoANADP oxidoreductase
   3-Oxododecanoyl-CoA + H+ + NADPH <=> (R)-3-Hydroxydodecanoyl-CoA + NADP+  (cytosol)
   Genes: k141_250_14
   Rhea 45848, 45849; MetaNetX MNXR104021

5. R  Hydroxyacyl CoANADP oxidoreductase
   3 oxo 5Z dodedecenyl CoA + H+ + NADPH <=> (R)-Hydroxydodecanoyl-5-en-CoA + NADP+  (cytosol)
   Genes: k141_250_14

6. R  Hydroxyacyl CoANADP oxidoreductase
   3 oxo 6Z dodedecenyl CoA + H+ + NADPH <=> 3 hydroxy 6Z dodedecenyl CoA + NADP+  (cytosol)
   Genes: k141_250_14

7. 3R  3 Hydroxyacyl CoANADP oxidoreductase, EC 1.1.1.36
   3-Oxotetradecanoyl-CoA + H+ + NADPH <=> (R)-3-hydroxytetradecanoyl-coa + NADP+  (cytosol)
   Genes: k141_250_14
   MetaNetX MNXR104022

8. 3 hydroxyacyl Coa dehydratase   3R  3 hydroxytetradecanoyl CoA
   (R)-3-hydroxytetradecanoyl-coa <=> H2O + Trans-Tetradec-2-enoyl-CoA  (cytosol)

9. R hydroxy acyl CoA thioesterase  C140
   (R)-3-hydroxytetradecanoyl-coa + H2O => 3 Hydroxytetradecanoic acid + CoA + H+  (cytosol)

10. R  Hydroxyacyl CoANADP oxidoreductase
   3 oxo 5Z tetradecenyl CoA + H+ + NADPH <=> 3 hydroxy 5Z tetradecenyl CoA + NADP+  (cytosol)
   Genes: k141_250_14

11. R  Hydroxyacyl CoANADP oxidoreductase
   3 oxo 7Z tetradecenyl CoA + H+ + NADPH <=> (R)-3-hydroxy-cis-myristol-7-eoyl-CoA + NADP+  (cytosol)
   Genes: k141_250_14

12. R  Hydroxyacyl CoANADP oxidoreductase
   3 oxo 5Z 8Z tetradec dienyl CoA + H+ + NADPH <=> 3 hydroxy 5Z 8Z tetradecedienyl CoA + NADP+  (cytosol)
   Genes: k141_250_14

13. 3R  3 Hydroxyacyl CoANADP oxidoreductase, EC 1.1.1.36
   3-Oxohexanoyl-CoA + H+ + NADPH <=> (R)-Hydroxyhexanoyl-CoA + NADP+  (cytosol)
   Genes: k141_250_14
   MetaNetX MNXR104023

14. 3 hydroxyacyl Coa dehydratase   3R  3 hydroxyhexanoyl CoA
   (R)-Hydroxyhexanoyl-CoA <=> H2O + Trans-Hex-2-enoyl-CoA  (cytosol)

15. 3R  3 Hydroxyacyl CoANADP oxidoreductase
   3 oxoheptanoyl CoA + H+ + NADPH <=> 3 Hydroxyheptanoyl CoA + NADP+  (cytosol)
   Genes: k141_250_14

16. 3R  3 Hydroxyacyl CoANADP oxidoreductase, EC 1.1.1.36
   3-Oxooctanoyl-CoA + H+ + NADPH <=> (R)-Hydroxyoctanoyl-CoA + NADP+  (cytosol)
   Genes: k141_250_14
   MetaNetX MNXR104024

17. 3R  3 Hydroxyacyl CoANADP oxidoreductase
   3 Oxononanoyl CoA + H+ + NADPH <=> 3 Hydroxynonanoyl CoA + NADP+  (cytosol)
   Genes: k141_250_14

18. R  Hydroxyacyl CoANADP oxidoreductase
   3 Oxophenyldecanoyl CoA + H+ + NADPH <=> 3 Hydroxyphenyldecanoyl CoA + NADP+  (cytosol)
   Genes: k141_250_14

19. R  Hydroxyacyl CoANADP oxidoreductase
   3 Oxophenylbutanoyl CoA + H+ + NADPH <=> 3 Hydroxyphenylbutanoyl CoA + NADP+  (cytosol)
   Genes: k141_250_14

20. R  Hydroxyacyl CoANADP oxidoreductase
   3 Oxophenylpentanoyl CoA + H+ + NADPH <=> 3 Hydroxyphenylpentanoyl CoA + NADP+  (cytosol)
   Genes: k141_250_14

21. R  Hydroxyacyl CoANADP oxidoreductase
   3 Oxophenylhexanoyl CoA + H+ + NADPH <=> 3 Hydroxyphenylhexanoyl CoA + NADP+  (cytosol)
   Genes: k141_250_14

22. R  Hydroxyacyl CoANADP oxidoreductase
   3 Oxophenylheptanoyl CoA + H+ + NADPH <=> 3 Hydroxyphenylheptanoyl CoA + NADP+  (cytosol)
   Genes: k141_250_14

23. R  Hydroxyacyl CoANADP oxidoreductase
   3 Oxophenyloctanoyl CoA + H+ + NADPH <=> 3 Hydroxyphenyloctanoyl CoA + NADP+  (cytosol)
   Genes: k141_250_14

24. R  Hydroxyacyl CoANADP oxidoreductase
   3 Oxophenylnonanoyl CoA + H+ + NADPH <=> 3 Hydroxyphenylnonanoyl CoA + NADP+  (cytosol)
   Genes: k141_250_14

25. R  Hydroxyacyl CoANADP oxidoreductase
   3 Oxo 6 acetylthiohexanoyl CoA + H+ + NADPH <=> 3 Hydroxy 6 acetylthiohexanoyl CoA + NADP+  (cytosol)
   Genes: k141_250_14

Subsystem: PHAs Metabolism